One subsystem of Borkfalkia_sp904373255_corn_gapFilled_adapted (ParkinsonLab/Chicken_microbiome), a genome-scale metabolic model of an organism or community that the file does not name: 6 reactions and 4 genes.

- H+ + meso-2,6-Diaminopimelate → CO2 + L-Lysine in the cytosol. meso-2,6-diaminoheptanedioate carboxy-lyase (L-lysine-forming) (EC 4.1.1.20), no gene assigned.
- ATP + L-Aspartate ⇌ ADP + 4-Phospho-L-aspartate in the cytosol. ATP:L-aspartate 4-phosphotransferase (EC 2.7.2.4), encoded by k141_255_29201_27891.
- Phosphate + NADP + L-Aspartate4-semialdehyde ⇌ H+ + NADPH + 4-Phospho-L-aspartate in the cytosol. L-Aspartate-4-semialdehyde:NADP+ oxidoreductase (phosphorylating) (EC 1.2.1.11), encoded by k141_474_1134_118.
- Pyruvate + L-Aspartate4-semialdehyde → H+ + H2O + (2S,4S)-4-Hydroxy-2,3,4,5-tetrahydrodipicolinate in the cytosol. L-Aspartate-4-semialdehyde hydro-lyase (adding pyruvate and cyclizing) (EC 4.3.3.7, 4.2.1.52), encoded by k141_421_129_1013.
- H+ + NADH + (2S,4S)-4-Hydroxy-2,3,4,5-tetrahydrodipicolinate → H2O + NAD + tetrahydrodipicolinate in the cytosol. 2,3,4,5-Tetrahydrodipicolinate:NAD+ oxidoreductase (EC 1.17.1.8, 1.3.1.26), encoded by k141_421_1127_1870.
- H+ + NADPH + (2S,4S)-4-Hydroxy-2,3,4,5-tetrahydrodipicolinate → H2O + NADP + tetrahydrodipicolinate in the cytosol. 2,3,4,5-Tetrahydrodipicolinate:NADP+ oxidoreductase (EC 1.17.1.8, 1.3.1.26), encoded by k141_421_1127_1870.

Subsystem: L-lysine biosynthesis III